Oxidative phosphorylation - Lacinutrix sp. 5H-3-7-4
KEGG pathway lan00190
Organism: Lacinutrix sp. 5H-3-7-4 (Prokaryotes > Bacteria > Bacteroidota > Lacinutrix)
The steps and any description are KEGG's general ones. This genome's genes are matched to them by orthology.
Only part of this genome's gene assignments is listed here.
Class: Metabolism > Energy metabolism

[Reactions]
Succinate + Quinone => Fumarate + Hydroquinone. Quinone + Succinate <=> Hydroquinone + Fumarate (R02164, EC 1.3.5.1). Catalysed by succinate dehydrogenase flavoprotein subunit: Lacal_1200; succinate dehydrogenase iron-sulfur subunit: Lacal_1201.

[Other genes on the map]
Lacal_2803: cytochrome bd ubiquinol oxidase subunit I [K00425; EC 7.1.1.7]
Lacal_2802: cytochrome d ubiquinol oxidase, subunit II [K00426; EC 7.1.1.7]
Lacal_0481: polyphosphate kinase 1 [K00937; EC 2.7.4.1]
Lacal_2650: polyphosphate kinase 1 [K00937; EC 2.7.4.1]
Lacal_1468: Inorganic pyrophosphatase [K01507; EC 3.6.1.1]
Lacal_1068: ATP synthase subunit c [K02110]
Lacal_1071: ATP synthase subunit alpha [K02111; EC 7.1.2.2, 7.2.2.1]
Lacal_0836: ATP synthase subunit beta [K02112; EC 7.1.2.2, 7.2.2.1]
Lacal_1383: Protoheme IX farnesyltransferase [K02257; EC 2.5.1.141]
Lacal_0229: cytochrome oxidase assembly [K02259; EC 1.17.99.9]
Lacal_1370: cytochrome c oxidase subunit I [K02274; EC 7.1.1.9]
Lacal_1369: cytochrome C oxidase subunit II transmembrane region [K02275; EC 7.1.1.9]
Lacal_1384: cytochrome c oxidase subunit III [K02276; EC 7.1.1.9]
Lacal_1385: cytochrome c oxidase subunit III [K02276; EC 7.1.1.9]
Lacal_2687: NADH dehydrogenase (ubiquinone) [K03885; EC 1.6.5.9]

[Modules complete in this genome]
Cytochrome c oxidase, prokaryotes (M00155)
F-type ATPase, prokaryotes and chloroplasts (M00157)
